Cacetobut_824Reg (ErlonMendes/Engenharia-Quimica-MATLAB), a genome-scale metabolic model of Clostridium acetobutylicum ATCC 824: subsystems with one or two reactions
The model file names no subsystems; reactions are grouped by the subsystem or pathway that their identifiers have in BiGG, VMH, KEGG or MetaCyc, so a group may be only a fragment of its pathway.

1. Glucokinase, EC 2.7.1.2
   D-Glucose + ATP C10H12N5O13P3 -> ADP C10H12N5O10P2 + D-Glucose 6-phosphate + H+  (cytoplasm)
   Genes: CA_C0570 or CA_C2613
Subsystem: GlycolysisGluconeogenesis

1. Pyruvate carboxylase, EC 6.4.1.1
   ATP C10H12N5O13P3 + Pyruvate + Bicarbonate -> ADP C10H12N5O10P2 + H+ + Phosphate + Oxaloacetate  (cytoplasm)
   Genes: CA_C2660
Subsystem: TCA cycle

1. Glycerate kinase, EC 2.7.1.31
   ATP C10H12N5O13P3 + glyc_R -> ADP C10H12N5O10P2 + H+ + a_3pg  (cytoplasm)
Subsystem: Glyoxylate Metabolism

1. GALK
   ATP C10H12N5O13P3 + D-Galactose -> ADP C10H12N5O10P2 + H+ + Alpha-D-Galactose 1-phosphate  (cytoplasm)
   Genes: CA_C2959
2. Galactose-6-phosphate isomerase
   D-Galactose 6-phosphate <-> D-Tagatose 6-phosphate  (cytoplasm)
Subsystem: Galactose metabolism

1. Malic enzyme (NAD), EC 1.1.1.38, 1.1.1.39
   NAD+ + L-Malate -> Pyruvate + NADH + CO2  (cytoplasm)
   Genes: CA_C1589 or CA_C1596
2. Inorganic diphosphatase, EC 3.6.1.1
   H2O + Diphosphate -> H+ + 2 Phosphate  (cytoplasm)
   Genes: CA_C1512
Subsystem: Anaplerotic Reactions

1. Alpha glucosidase, EC 3.2.1.20
   H2O + Maltose C12H22O11 -> 2 D-Glucose  (cytoplasm)
2. Maltose 6  phosphate glucosidase, EC 3.2.1.122
   H2O + Maltose 6'-phosphate -> D-Glucose + D-Glucose 6-phosphate  (cytoplasm)
Subsystem: Starch and sucrose metabolism

1. Raffinose hydrolyzing enzyme, EC 3.2.1.26
   H2O + Raffinose C18H32O16 -> D-Fructose + Melibiose C12H22O11  (cytoplasm)
Subsystem: Raffinose Metabolism

1. Selenate adenylyltransferase, EC 2.7.7.4
   ATP C10H12N5O13P3 + H+ + Selenate <-> Diphosphate + Adenylylselenate  (cytoplasm)
2. Adenylyl-selenate kinase, EC 2.7.1.25
   ATP C10H12N5O13P3 + Adenylylselenate -> ADP C10H12N5O10P2 + H+ + a_3padsel  (cytoplasm)
Subsystem: Selenoamino acid metabolism

1. Sulfate adenylyltransferase, EC 2.7.7.4
   ATP C10H12N5O13P3 + H+ + Sulfate -> Diphosphate + Adenosine 5'-phosphosulfate  (cytoplasm)
Subsystem: Nucleotides

1. Arginase, EC 3.5.3.1
   H2O + L-Arginine -> Urea CH4N2O + Ornithine  (cytoplasm)
Subsystem: Urea cycle/amino group metabolism

1. D-alanine transaminase, EC 2.6.1.21
   2-Oxoglutarate + D-Alanine <-> Pyruvate + D-Glutamate  (cytoplasm)
Subsystem: Stickland Reaction

1. MCLOR
   NAD+ + 3-Mercaptolactate <-> H+ + NADH + Mercaptopyruvate  (cytoplasm)
2. AHC
   H2O + S-Adenosyl-L-homocysteine <-> L-Homocysteine + Adenosine  (cytoplasm)
Subsystem: Methionine and cysteine metabolism

1. 2-dehydro-3-deoxy-phosphogluconate aldolase, EC 4.1.3.16, 4.1.3.42
   a_4h2oglt <-> Pyruvate + Glyoxylate  (cytoplasm)
Subsystem: Glyoxylate and dicarboxylate metabolism

1. Acetolactate decarboxylase, EC 4.1.1.5
   H+ + alac_S -> CO2 + actn_R  (cytoplasm)
Subsystem: Carbohydrate Metabolism

1. Methylglyoxal synthase, EC 4.2.3.3
   Dihydroxyacetone phosphate -> Phosphate + Methylglyoxal  (cytoplasm)
Subsystem: Methylglyoxal Metabolism

1. Phosphoribosylanthranilate isomerase, EC 5.3.1.24
   N-(5-Phospho-D-ribosyl)anthranilate <-> a_2cpr5p  (cytoplasm)
Subsystem: Phenylalanine, tyrosine and tryptophan biosynthesis

1. Ornithine transacetylase, EC 2.3.1.35
   L-Glutamate + N2-Acetyl-L-ornithine <-> Ornithine + N-Acetyl-L-glutamate  (cytoplasm)
2. Homocitrate synthase
   H2O + Acetyl-CoA + 2-Oxoglutarate -> H+ + CoA + 2 Hydroxybutane 1 2 4 tricarboxylate C7H7O7  (cytoplasm)
Subsystem: Amino Acid Metabolism

1. Glycine hydroxymethyltransferase, reversible, EC 2.1.2.1
   L-Serine + 5,6,7,8-Tetrahydrofolate <-> H2O + Glycine + 5,10-Methylenetetrahydrofolate  (cytoplasm)
2. Phosphoglycerate dehydrogenase, EC 1.1.1.95
   a_3pg + NAD+ -> H+ + NADH + a_3php  (cytoplasm)
Subsystem: Glycine and Serine Metabolism

1. Undecaprenyl-diphosphate synthase
   Isopentenyl diphosphate + All trans Decaprenyl diphosphate -> Diphosphate + Undecaprenyl diphosphate  (cytoplasm)
2. 2C-methyl-D-erythritol 2,4 cyclodiphosphate dehydratase
   NADH + a_2mecdp -> H2O + NAD+ + 1-hydroxy-2-methyl-2-(E)-butenyl 4-diphosphate  (cytoplasm)
Subsystem: Polyprenyl Metabolism

1. 6-pyruvoyltetrahydropterin synthase, EC 4.2.3.12
   2-Amino-4-hydroxy-6-(erythro-1,2,3-trihydroxypropyl)dihydropteridine triphosphate -> Inorganic triphosphate + a_6pthp  (cytoplasm)
Subsystem: Tetrahydrobiopterin

1. Dihydroneopterin aldolase
   Dihydroneopterin -> H+ + a_2ahhmp + Glycolaldehyde  (cytoplasm)
2. Dihydropteroate synthase
   a_2ahhmp + a_4abz -> H2O + Dihydropteroate  (cytoplasm)
Subsystem: Folate biosynthesis

1. G1SATi
   L-Glutamate 1-semialdehyde -> a_5aop  (cytoplasm)
Subsystem: Heme synthesis

1. GTP cyclohydrolase II
   3 H2O + GTP C10H12N5O14P3 -> 2 H+ + Diphosphate + Formate + a_25dhpp  (cytoplasm)
2. Diaminohydroxyphosphoribosylaminopyrimidine deaminase
   H+ + H2O + a_25dhpp -> Ammonium + a_5apru  (cytoplasm)
Subsystem: Riboflavin metabolism

1. PRAGS
   ATP C10H12N5O13P3 + Glycine + 5-Phospho-beta-D-ribosylamine -> ADP C10H12N5O10P2 + H+ + Phosphate + N1-(5-Phospho-D-ribosyl)glycinamide  (cytoplasm)
2. PRASCS
   ATP C10H12N5O13P3 + L-Aspartate + a_5aizc <-> ADP C10H12N5O10P2 + H+ + Phosphate + a_25aics  (cytoplasm)
Subsystem: Purine synthesis

1. Phosphoribosylaminoimidazole carboxylase, EC 4.1.1.21
   CO2 + 5-amino-1-(5-phospho-D-ribosyl)imidazole <-> H+ + a_5aizc  (cytoplasm)
Subsystem: IMP Biosynthesis

1. CTP synthase  NH3, EC 6.3.4.2
   ATP C10H12N5O13P3 + Ammonium + UTP C9H11N2O15P3 -> ADP C10H12N5O10P2 + 2 H+ + Phosphate + CTP C9H12N3O14P3  (cytoplasm)
Subsystem: Nucleotide Metabolism

1. Mannose 1 phosphate guanylyltransferase, EC 2.7.7.13
   H+ + D-Mannose 1-phosphate + GTP C10H12N5O14P3 -> Diphosphate + GDP-D-mannose  (cytoplasm)
Subsystem: Fructose and mannose metabolism

1. 3 hydroxyisobutyrate dehydrogenase
   NAD+ + a_3hmp <-> H+ + NADH + a_2mop  (cytoplasm)
2. L methionine S oxide reductase  trdrd, EC 1.8.4.13, 1.8.4.14
   Reduced thioredoxin + L Methionine S oxide C5H11NO3S -> H2O + Oxidized thioredoxin + L-Methionine  (cytoplasm)
Subsystem: Amino acids and related molecules

1. Acyl-CoA dehydrogenase (butanoyl-CoA), EC 1.3.1.44, 1.3.1.9, 1.3.99.2
   2 NADH + Ferredoxin (oxidized) 2[4Fe-4S] + Crotonoyl-CoA -> 2 NAD+ + Ferredoxin (reduced) 2[4Fe-4S] + Butanoyl-CoA  (cytoplasm)
Subsystem: Fatty Acid Degradation

1. UDP-N-acetyl-D-glucosamine 2-epimerase (Hydrolysis), EC 3.2.1.183, 5.1.3.14, 5.1.3.7
   H2O + UDP-N-acetyl-D-glucosamine <-> H+ + UDP C9H11N2O12P2 + N-Acetyl-D-mannosamine  (cytoplasm)
Subsystem: Aminosugar metabolism

1. N-acetylmuramoyl-L-alanine amidase, EC 3.5.1.28
   H2O + N-Acetyl-D-muramoyl-L-alanine -> L-Alanine + N-Acetyl-D-muramoate  (cytoplasm)
Subsystem: Peptidoglycan biosynthesis

1. Dolichyl-phosphate beta-D-mannosyltransferase
   GDP-D-mannose + Dolichol phosphate C15H27O4P -> GDP C10H12N5O11P2 + Dolichyl phosphate D mannose C21H38O9P  (cytoplasm)
Subsystem: N-Glycan biosynthesis

1. N-Benzoylglycine amidohydrolase, EC 3.5.1.32
   H2O + N-Benzoylglycine <-> Glycine + Benzoate  (cytoplasm)
Subsystem: Phenylalanine metabolism

1. GTHP
   2 Reduced glutathione + Hydrogen peroxide <-> 2 H2O + Oxidized glutathione  (cytoplasm)
Subsystem: Glutathione metabolism

1. Superoxide dismutase, EC 1.15.1.1
   2 H+ + 2 Superoxide anion -> Hydrogen peroxide + O2  (cytoplasm)
Subsystem: ROS Detoxification

1. Thiamine diphosphokinase, EC 2.7.6.2
   ATP C10H12N5O13P3 + Thiamin -> H+ + Thiamine diphosphate + AMP C10H12N5O7P  (cytoplasm)
Subsystem: Thiamine metabolism

1. Biotin acetyl CoA carboxylase ligase, EC 6.2.1.11, 6.3.4.10, 6.3.4.11
   ATP C10H12N5O13P3 + H+ + Biotin -> Diphosphate + Biotinyl 5 AMP C20H27N7O9PS  (cytoplasm)
Subsystem: Biotin metabolism

1. Glycerol phopshate free diffusion
   ATP C10H12N5O13P3 [cytoplasm] + H2O [cytoplasm] + Glycerol 3-phosphate [extracellular] -> ADP C10H12N5O10P2 [cytoplasm] + H+ [cytoplasm] + Phosphate [cytoplasm] + Glycerol 3-phosphate [cytoplasm]
Subsystem: Transport, Peroxisomal

1. Salicin 6 phosphate glucohydrolase, EC 3.2.1.86
   H2O + salc6p -> Beta D glucose 6 phosphate C6H11O9P + a_2hxmp  (cytoplasm)
2. Xylan 1 4 beta xylosidase
   H2O + a_14bxyl -> D-Xylose  (cytoplasm)
Subsystem: Carbohydrates and related molecules

1. CODHr
   H2O + 2 Ferredoxin (oxidized) 2[4Fe-4S] + Carbon monoxide <-> 2 H+ + CO2 + 2 Ferredoxin (reduced) 2[4Fe-4S]  (cytoplasm)
Subsystem: Methanogenesis

1. Cellobiose transport via PEPPyr PTS
   Phosphoenolpyruvate [cytoplasm] + Cellobiose [extracellular] -> Pyruvate [cytoplasm] + a_6pgg [cytoplasm]
Subsystem: Transport, Inner Membrane

1. Nitrite reductase (NADH)
   4 H+ + 3 NADH + Nitrite -> H2O + 3 NAD+ + Ammonium hydroxide  (cytoplasm)
2. Nitrite reductase (NADPH), EC 1.7.1.4
   4 H+ + 3 NADPH + Nitrite -> H2O + 3 NADP+ + Ammonium hydroxide  (cytoplasm)
Subsystem: Nitrogen metabolism

1. NO3abc
   ATP C10H12N5O13P3 [cytoplasm] + H2O [cytoplasm] + Nitrate [extracellular] -> ADP C10H12N5O10P2 [cytoplasm] + H+ [cytoplasm] + Phosphate [cytoplasm] + Nitrate [cytoplasm]
2. Glycine transport via ABC system
   ATP C10H12N5O13P3 [cytoplasm] + H2O [cytoplasm] + Glycine [extracellular] -> ADP C10H12N5O10P2 [cytoplasm] + H+ [cytoplasm] + Phosphate [cytoplasm] + Glycine [cytoplasm]
Subsystem: ATP-driven transport

1. Glycerol-3-phosphate cytidylyltransferase, EC 2.7.7.39
   H+ + Glycerol 3-phosphate + CTP C9H12N3O14P3 -> Diphosphate + CDPglycerol C12H19N3O13P2  (cytoplasm)
2. Trans-hexaprenyltranstransferase, EC 2.5.1.-
   Isopentenyl diphosphate + All trans Hexaprenyl diphosphate C30H49O7P2 -> Diphosphate + All-trans-Heptaprenyl diphosphate  (cytoplasm)
Subsystem: Teichoic acid biosynthesis

1. UDP glucosyltransferase  diglucosyl
   2 UDPglucose + 0.01 a_12dgr_CA -> 2 H+ + 2 UDP C9H11N2O12P2 + 0.01 d12dg_CA  (cytoplasm)
Subsystem: Lipids

1. Minor teichoic acid synthesis (n=30)
   30 H2O + 30 UDPglucose + 30 UDP N acetyl D galactosamine C17H25N3O17P2 -> 60 H+ + 30 UDP C9H11N2O12P2 + 30 UMP C9H11N2O9P + Minor teichoic acid (acetylgalactosamine glucose phosphate, n=30)  (cytoplasm)
Subsystem: Cell wall biosynthesis

1. UDP N acetylglucosamine 4 epimerase, EC 5.1.3.2, 5.1.3.7
   UDP-N-acetyl-D-glucosamine -> UDP N acetyl D galactosamine C17H25N3O17P2  (cytoplasm)
Subsystem: Aminosugars metabolism

1. 1 4 dihydroxy 2 naphthoate octaprenyltransferase
   NAD+ + 1,4-Dihydroxy-2-naphthoate + All-trans-Heptaprenyl diphosphate -> NADH + CO2 + Diphosphate + a_2dmmq7  (cytoplasm)
2. S adenosylmethione2 demthylmenaquinone methyltransferase  menaquinone 7
   NADPH + S-Adenosyl-L-methionine + a_2dmmq7 -> NADP+ + Menaquinol 7 C46H66O2 + S-Adenosyl-L-homocysteine  (cytoplasm)
Subsystem: Coenzymes and prosthetic groups

1. Geranylgeranyltranstransferase, EC 2.5.1.81
   Isopentenyl diphosphate + Geranylgeranyl diphosphate C20H33O7P2 -> Diphosphate + All trans Pentaprenyl diphosphate C25H41O7P2  (cytoplasm)
2. Trans pentaprenyltranstransferase, EC 2.5.1.-
   Isopentenyl diphosphate + All trans Pentaprenyl diphosphate C25H41O7P2 -> Diphosphate + All trans Hexaprenyl diphosphate C30H49O7P2  (cytoplasm)
Subsystem: Terpenoid backbone biosynthesis

1. Farnesyltranstransferase, EC 2.5.1.29
   Isopentenyl diphosphate + Farnesyl diphosphate -> Diphosphate + Geranylgeranyl diphosphate C20H33O7P2  (cytoplasm)
Subsystem: Cholesterol metabolism

1. POR2
   Pyruvate + CoA + Ferredoxin (oxidized) 2[4Fe-4S] <-> H+ + CO2 + Acetyl-CoA + Ferredoxin (reduced) 2[4Fe-4S]  (cytoplasm)
Subsystem: Central Metabolism